D-Arginine and D-ornithine metabolism in Agrobacterium sp. (strain H13-3)
Subsystem of Path2Models BMID000000141039, a genome-scale metabolic model of Agrobacterium sp. (strain H13-3). It holds 3 reactions and 1 gene.
The model assigns no subsystems; reactions are grouped by the KEGG pathway of their KEGG reaction, so a group may be only a fragment of its pathway. Arrows are two-way because the pipeline did not curate directions.

1. D-Arginine:2-oxoglutarate aminotransferase (MNXR15203_i), EC 2.6.1.21
   D-argininium(1+) + a 2-oxocarboxylate <=> 5-guanidino-2-oxopentanoate + a D-amino acid  (intracellular)
   Genes: AGROH133_08522

2. D-Ornithine:2-oxoglutarate aminotransferase (MNXR15056_i), EC 2.6.1.21
   D-ornithinium(1+) + a 2-oxocarboxylate <=> 5-amino-2-oxopentanoic acid zwitterion + a D-amino acid  (intracellular)
   Genes: AGROH133_08522

3. D-Ornithine:oxygen oxidoreductase (deaminating) (MNXR1771_i), EC 1.4.3.3
   NH4(+) + 5-amino-2-oxopentanoic acid zwitterion + hydrogen peroxide <=> D-ornithinium(1+) + H2O + dioxygen  (intracellular)
   Genes: AGROH133_08522